Reactions with no subsystem in Rattus norvegicus (part 7 of 9)
Subsystem of Bekaert2010_rat_inferred_metabolic_network (BioModels MODEL1008120003), a genome-scale metabolic model of Rattus norvegicus. It holds 658 reactions.

reaction | equation | compartment | EC | gene rule | PMID
ISO_562 | Diphosphate_HO7P2 + Carbamoyl phosphate_CH2NO5P + D-Glucose 6-phosphate_C6H11O9P + 2 H2O_H2O + D-Glucose_C6H12O6 + H+_H => 3 Phosphate_HO4P + CO2_CO2 + D-Glucose 6-phosphate_C6H11O9P + Ammonium_H4N + D-Glucose_C6H12O6 + H+_H | endoplasmicReticulum | 3.6.1.1, 3.1.3.9 | - | -
ISO_188 | 6-phospho-D-glucono-1,5-lactone + D-Glucose 6-phosphate_C6H11O9P + H2O_H2O + Nicotinamide adenine dinucleotide_C21H26N7O14P2 => 6-Phospho-D-gluconate + 6-phospho-D-glucono-1,5-lactone + Nicotinamide adenine dinucleotide - reduced_C21H27N7O14P2 + 2 H+_H | endoplasmicReticulum | 3.1.1.31 | - | -
ISO_816 | 2 O2_O2 + 27-Hydroxycholesterol + 2 Nicotinamide adenine dinucleotide phosphate - reduced_C21H26N7O17P3 + 25-Hydroxycholesterol + 2 H+_H => 7-alpha,27-Dihydroxycholesterol + 2 H2O_H2O + 2 Nicotinamide adenine dinucleotide phosphate_C21H25N7O17P3 + 7-alpha,25-Dihydroxycholesterol | endoplasmicReticulum | - | - | -
ISO_373: protein lysine peptidase (endoplasmic reticulum) | Protein N6,N6,N6-trimethyl-L-lysine_C3H10X + H2O_H2O => peptide sans lysine_X + N6,N6,N6-Trimethyl-L-lysine_C9H20N2O2 | endoplasmicReticulum | - | - | -
ISO_475 | Sphingosine 1-phosphate_C18H37NO5P + Sphinganine 1-phosphate_C18H39NO5P + 2 H2O_H2O => 2 Phosphate_HO4P + Sphingosine_C18H38NO2 + Sphinganine_C18H40NO2 | endoplasmicReticulum | - | - | -
ISO_372: ecgonine methyl esterase (ER) | ecgonine methyl ester_C10H17NO3 + H2O_H2O => Methanol_CH4O1 + ecgonine_C9H14NO3 + H+_H | endoplasmicReticulum | - | - | -
ISO_265: Squalene epoxidase, endoplasmic reticular (NADP) | O2_O2 + Squalene_C30H50 + Nicotinamide adenine dinucleotide phosphate - reduced_C21H26N7O17P3 + H+_H => (S)-Squalene-2,3-epoxide_C30H50O + H2O_H2O + Nicotinamide adenine dinucleotide phosphate_C21H25N7O17P3 | endoplasmicReticulum | 1.14.99.7 | - | -
ISO_712: lanosterol synthase | (S)-Squalene-2,3-epoxide_C30H50O => Lanosterol_C30H50O | endoplasmicReticulum | 5.4.99.7 | - | -
ISO_2: cytochrome P450 lanosterol 14-alpha-demethylase | 3 O2_O2 + Lanosterol_C30H50O + 3 Nicotinamide adenine dinucleotide phosphate - reduced_C21H26N7O17P3 + 2 H+_H => Formate_CH1O2 + 4 H2O_H2O + 3 Nicotinamide adenine dinucleotide phosphate_C21H25N7O17P3 + 4,4-dimethylcholesta-8,14,24-trienol | endoplasmicReticulum | 1.14.14.1 | - | -
ISO_649: C-14 sterol reductase | Nicotinamide adenine dinucleotide phosphate - reduced_C21H26N7O17P3 + H+_H + 4,4-dimethylcholesta-8,14,24-trienol => 4,4-dimethylzymosterol + Nicotinamide adenine dinucleotide phosphate_C21H25N7O17P3 | endoplasmicReticulum | 1.3.1.70 | - | -
ISO_69 | 4,4-dimethylzymosterol + 4 O2_O2 + 3 Nicotinamide adenine dinucleotide phosphate - reduced_C21H26N7O17P3 + 4-Methylzymosterol intermediate 2_C28H44O + Nicotinamide adenine dinucleotide_C21H26N7O14P2 + 3 H+_H => CO2_CO2 + zymosterol intermediate 2_C27H42O + Nicotinamide adenine dinucleotide - reduced_C21H27N7O14P2 + 4 H2O_H2O + 3 Nicotinamide adenine dinucleotide phosphate_C21H25N7O17P3 + H+_H + 4-Methylzymosterol intermediate 1_C29H46O3 | endoplasmicReticulum | - | - | -
ISO_634 | 2 O2_O2 + 2 4-Methylzymosterol intermediate 2_C28H44O + 2 Nicotinamide adenine dinucleotide phosphate_C21H25N7O17P3 + 2 Nicotinamide adenine dinucleotide_C21H26N7O14P2 + 2 4-Methylzymosterol intermediate 1_C29H46O3 => 2 Nicotinamide adenine dinucleotide phosphate - reduced_C21H26N7O17P3 + 4 CO2_CO2 + 2 zymosterol intermediate 2_C27H42O + 2 4-Methylzymosterol intermediate 2_C28H44O + 4 H+_H + 2 Nicotinamide adenine dinucleotide - reduced_C21H27N7O14P2 | endoplasmicReticulum | 5.3.3.1 | - | -
ISO_860 | 2 O2_O2 + 2 7alpha-Hydroxycholest-4-en-3-one + Nicotinamide adenine dinucleotide - reduced_C21H27N7O14P2 + Nicotinamide adenine dinucleotide phosphate - reduced_C21H26N7O17P3 + 2 H+_H => 2 H2O_H2O + Nicotinamide adenine dinucleotide phosphate_C21H25N7O17P3 + 2 7alpha,12alpha-Dihydroxycholest-4-en-3-one + Nicotinamide adenine dinucleotide_C21H26N7O14P2 | endoplasmicReticulum | - | - | -
ISO_817: Carboxylesterase (cocaine) (er) | cocaine_C17H21NO4 + H2O_H2O => ecgonine methyl ester_C10H17NO3 + Benzoate_C7H5O2 + H+_H | endoplasmicReticulum | 3.1.1.1 | - | -
ISO_500: testicular 17-beta-hydroxysteroid dehydrogenase | Nicotinamide adenine dinucleotide phosphate - reduced_C21H26N7O17P3 + Androstenedione_C19H26O2 + H+_H => Testosterone_C19H28O2 + Nicotinamide adenine dinucleotide phosphate_C21H25N7O17P3 | endoplasmicReticulum | 1.1.1.62 | - | -
ISO_47: cytochrome p450 P450 3A43 | O2_O2 + Nicotinamide adenine dinucleotide phosphate - reduced_C21H26N7O17P3 + Testosterone_C19H28O2 + H+_H => w hydroxy testosterone_C19H28O3 + H2O_H2O + Nicotinamide adenine dinucleotide phosphate_C21H25N7O17P3 | endoplasmicReticulum | - | - | -
ISO_770 | Dolichol diphosphate, human liver homolog_C1080H1758O70P20 + 2 H2O_H2O + Dolichol diphosphate, human uterine homolog_C1025H1670O70P20 => Dolichol phosphate, human liver homolog_C1080H1758O40P10 + 2 Phosphate_HO4P + Dolichol phosphate, human uterine homolog_C1025H1670O40P10 + 2 H+_H | endoplasmicReticulum | 3.6.1.43 | - | -
ISO_781: cytochrome P450, family 7, subfamily A, polypeptide 1 | O2_O2 + Cholesterol_C27H46O + Nicotinamide adenine dinucleotide phosphate - reduced_C21H26N7O17P3 + H+_H => 7 alpha-Hydroxycholesterol_C27H46O2 + H2O_H2O + Nicotinamide adenine dinucleotide phosphate_C21H25N7O17P3 | endoplasmicReticulum | 1.14.13.17 | - | -
ISO_763 | Sphingosine 1-phosphate_C18H37NO5P + Sphinganine 1-phosphate_C18H39NO5P + H2O_H2O => Hexadecanoate (n-C16:0)_C16H31O2 + 2 Ethanolamine phosphate_C2H7NO4P + Hexadecanal_C16H32O + H+_H | endoplasmicReticulum | 4.1.2.27 | - | -
ISO_819 | 2 Nicotinamide adenine dinucleotide phosphate - reduced_C21H26N7O17P3 + 7-Dehydrodesmosterol + 7-Dehydrocholesterol + 2 H+_H => Desmosterol_C27H44O + Cholesterol_C27H46O + 2 Nicotinamide adenine dinucleotide phosphate_C21H25N7O17P3 | endoplasmicReticulum | 1.3.1.21 | - | -
ISO_147: cholesterol 25-hydroxylase | O2_O2 + Cholesterol_C27H46O + Nicotinamide adenine dinucleotide phosphate - reduced_C21H26N7O17P3 + H+_H => H2O_H2O + 25-Hydroxycholesterol + Nicotinamide adenine dinucleotide phosphate_C21H25N7O17P3 | endoplasmicReticulum | - | - | -
ISO_909 | 2 H2O_H2O + glycophosphatidylinositol (GPI)-anchored protein_C55H106N4O38P4FULLRCO2FULLR2CO2X + (phosphoethanolaminyl-dimannosyl),(phosphoethanolaminyl)-mannosyl-glucosaminyl-acylphosphatidylinositol_C53H100N3O35P3FULLRCO2FULLR2CO2X => 2 Hexadecanoate (n-C16:0)_C16H31O2 + deacylated-(phosphoethanolaminyl-dimannosyl),(phosphoethanolaminyl)-mannosyl-glucosaminyl-acylphosphatidylinositol_C37H70N3O34P3FULLRCO2FULLR2CO2X + deacylated-glycophosphatidylinositol (GPI)-anchored protein_C39H76N4O37P4FULLRCO2FULLR2CO2X + 2 H+_H | endoplasmicReticulum | - | - | -
ISO_838: _11-beta-hydroxysteroid dehydrogenase type 2 | Nicotinamide adenine dinucleotide - reduced_C21H27N7O14P2 + H+_H + Cortisone_C21H28O5 <=> Cortisol_C21H30O5 + Nicotinamide adenine dinucleotide_C21H26N7O14P2 | endoplasmicReticulum | - | - | -
ISO_628: oxysterol 7-alpha-hydroxylase | O2_O2 + 24-Hydroxycholesterol + Nicotinamide adenine dinucleotide phosphate - reduced_C21H26N7O17P3 + H+_H => H2O_H2O + Nicotinamide adenine dinucleotide phosphate_C21H25N7O17P3 + 7-alpha,24(S)-Dihydroxycholesterol | endoplasmicReticulum | - | - | -
ISO_624 | 2 Nicotinamide adenine dinucleotide phosphate - reduced_C21H26N7O17P3 + Testosterone_C19H28O2 + Androstenedione_C19H26O2 + 2 H+_H => androstanedione_C19H28O2 + 2 Nicotinamide adenine dinucleotide phosphate_C21H25N7O17P3 + 5alpha-Dihydrotestosterone | endoplasmicReticulum | 1.3.99.5 | - | -
ISO_319 | 5alpha-Cholest-7-en-3beta-ol + 2 O2_O2 + Cholesta-7,24-dien-3beta-ol_C27H44O + 2 Nicotinamide adenine dinucleotide phosphate - reduced_C21H26N7O17P3 + 2 H+_H => 4 H2O_H2O + 7-Dehydrodesmosterol + 2 Nicotinamide adenine dinucleotide phosphate_C21H25N7O17P3 + 7-Dehydrocholesterol | endoplasmicReticulum | 1.3.3.2 | - | -
ISO_141: Squalene synthase | 2 Farnesyl diphosphate_C15H25O7P2 + Nicotinamide adenine dinucleotide phosphate - reduced_C21H26N7O17P3 + H+_H => 2 Diphosphate_HO7P2 + Squalene_C30H50 + Nicotinamide adenine dinucleotide phosphate_C21H25N7O17P3 | endoplasmicReticulum | 2.5.1.21 | - | -
ISO_59: cytochrome P450, family 46, subfamily A, polypeptide 1 | O2_O2 + Cholesterol_C27H46O + Nicotinamide adenine dinucleotide phosphate - reduced_C21H26N7O17P3 + H+_H => 24-Hydroxycholesterol + H2O_H2O + Nicotinamide adenine dinucleotide phosphate_C21H25N7O17P3 | endoplasmicReticulum | - | - | -
ISO_393 | Desmosterol_C27H44O + zymosterol_C27H44O + 3 Flavin adenine dinucleotide reduced_C27H33N9O15P2 + Cholesta-7,24-dien-3beta-ol_C27H44O => 5alpha-Cholest-7-en-3beta-ol + 3 Flavin adenine dinucleotide oxidized_C27H31N9O15P2 + Cholesterol_C27H46O + Zymostenol_C27H46O | endoplasmicReticulum | - | - | -
ISO_633 | zymosterol_C27H44O + Zymostenol_C27H46O => 5alpha-Cholest-7-en-3beta-ol + Cholesta-7,24-dien-3beta-ol_C27H44O | endoplasmicReticulum | 5.3.3.5 | - | -
ISO_193 | 2 7 alpha-Hydroxycholesterol_C27H46O2 + Nicotinamide adenine dinucleotide phosphate_C21H25N7O17P3 + Nicotinamide adenine dinucleotide_C21H26N7O14P2 => 2 7alpha-Hydroxycholest-4-en-3-one + Nicotinamide adenine dinucleotide - reduced_C21H27N7O14P2 + Nicotinamide adenine dinucleotide phosphate - reduced_C21H26N7O17P3 + 2 H+_H | endoplasmicReticulum | - | - | -
ISO_152 | 2 L-Malate_C4H4O5 + Nicotinamide adenine dinucleotide_C21H26N7O14P2 + Nicotinamide adenine dinucleotide phosphate_C21H25N7O17P3 => 2 CO2_CO2 + 2 Pyruvate_C3H3O3 + Nicotinamide adenine dinucleotide phosphate - reduced_C21H26N7O17P3 + Nicotinamide adenine dinucleotide - reduced_C21H27N7O14P2 | mitochondria | 1.1.1.38, 1.1.1.40 | - | -
ISO_821: pyruvate carboxylase | Bicarbonate_CHO3 + ATP_C10H12N5O13P3 + Pyruvate_C3H3O3 => Oxaloacetate_C4H2O5 + Phosphate_HO4P + ADP_C10H12N5O10P2 + H+_H | mitochondria | 6.4.1.1 | - | -
ISO_77: Thromboxane-A synthase | Prostaglandin H2_C20H31O5 => Thromboxane A2_C20H31O5 | endoplasmicReticulum | 5.3.99.5 | - | -
ISO_45: alkylglycerone phosphate synthase | hydroxy alkyl chain_C2H5OFULLR + acyl-dihydroxyacetone phosphate_C3H4O6PFULLRCO => 1-alkyldihydroxyacetone phosphate_C3H4O6PFULLRC2H4 + R total_CO2FULLR + H+_H | peroxisome | 2.5.1.26 | - | -
ISO_638: Ceramide glucosyltransferase | UDPglucose_C15H22N2O17P2 + ceramide (homo sapiens)_C18H36NO2FULLRCO => UDP_C9H11N2O12P2 + H+_H + glucocerebroside (homo sapiens)_C24H46NO7FULLRCO | endoplasmicReticulum | 2.4.1.80 | - | -
ISO_116: Fe(III) reduction (ascorbate) | 2 Fe3+_Fe + L-Ascorbate_C6H8O6 => 2 H+_H + Dehydroascorbate_C6H6O6 + 2 Fe2+_Fe | extraorganism | - | - | -
ISO_316: superoxide dismutase, extracellular | 2 H+_H + 2 Superoxide anion_O2 => O2_O2 + Hydrogen peroxide_H2O2 | extraorganism | 1.15.1.1 | - | -
ISO_929: glutathione peroxidase (e) | 2 Reduced glutathione_C10H16N3O6S + Hydrogen peroxide_H2O2 <=> Oxidized glutathione_C20H30N6O12S2 + 2 H2O_H2O | extraorganism | 1.11.1.9 | - | -
ISO_71 | ATP_C10H12N5O13P3 + ADP_C10H12N5O10P2 + 3 H2O_H2O => 2 AMP_C10H12N5O7P + 3 H+_H + 3 Phosphate_HO4P | extraorganism | 3.6.1.5 | - | -
ISO_544 | GMP_C10H12N5O8P + CMP_C9H12N3O8P + AMP_C10H12N5O7P + 4 H2O_H2O + UMP_C9H11N2O9P => Uridine_C9H12N2O6 + 4 Phosphate_HO4P + Cytidine_C9H13N3O5 + Adenosine_C10H13N5O4 + Guanosine_C10H13N5O5 | extraorganism | 3.1.3.5 | - | -
ISO_805 | UTP_C9H11N2O15P3 + UDP_C9H11N2O12P2 + IDP_C10H11N4O11P2 + GDP_C10H12N5O11P2 + 5 H2O_H2O + GTP_C10H12N5O14P3 => GMP_C10H12N5O8P + UDP_C9H11N2O12P2 + IMP_C10H11N4O8P + UMP_C9H11N2O9P + 5 H+_H + 5 Phosphate_HO4P + GDP_C10H12N5O11P2 | extraorganism | 3.6.1.15, 3.6.1.6 | - | -
ISO_389: b-galactosidase, extracellular | Lactose_C12H22O11 + H2O_H2O => D-Galactose_C6H12O6 + D-Glucose_C6H12O6 | extraorganism | 3.2.1.23 | - | -
ISO_739: Platelet-activating factor acetylhydrolase | 1-alkyl 2-acteylglycerol 3-phosphocholine (homo sapiens)_C11H23O4NPFULLRCO2 + H2O_H2O => Acetate_C2H3O2 + H+_H + 1-alkyl 2-lysoglycerol 3-phosphocholine_C10H21O5NPFULLR | extraorganism | 3.1.1.47 | - | -
ISO_178 | starch, structure 2 (1,6-{2[1,4-Glc], [1,4-Glc]})_C18H32O16 + Sucrose_C12H22O11 + glycogen, structure 4 (glycogenin-1,6-{2[1,4-Glc], [1,4-Glc]})_C18H31O16X + 3 H2O_H2O => glycogen, structure 5 (glycogenin-2[1,4-Glc])_C12H21O11X + D-Fructose_C6H12O6 + Maltose_C12H22O11 + 3 D-Glucose_C6H12O6 | extraorganism | 3.2.1.26, 3.2.1.10 | - | -
ISO_853 | Sucrose_C12H22O11 + Maltose_C12H22O11 + 4 H2O_H2O + glycogen, structure 5 (glycogenin-2[1,4-Glc])_C12H21O11X + Maltotriose_C18H32O16 => Tyr-194 of apo-glycogenin protein (primer for glycogen synthesis)_XOH + 2 Maltose_C12H22O11 + 4 D-Glucose_C6H12O6 + D-Fructose_C6H12O6 | extraorganism | 3.2.1.26, 3.2.1.3, 3.2.1.20 | - | -
ISO_417: alpha,alpha-trehalase | Trehalose_C12H22O11 + H2O_H2O => 2 D-Glucose_C6H12O6 | extraorganism | 3.2.1.28 | - | -
ISO_235: lipase | triacylglycerol (homo sapiens)_C3H5FULLRCO2FULLR2CO2FULLR3CO2 + H2O_H2O => H+_H + R total 3 position_CO2FULLR3 + diacylglycerol (homo sapiens)_C3H6OFULLRCO2FULLR2CO2 | extraorganism | 3.1.1.3 | - | -
ISO_761 | monoacylglycerol 2 (homo sapiens)_C3H7O2FULLR2CO2 + diacylglycerol (homo sapiens)_C3H6OFULLRCO2FULLR2CO2 + triacylglycerol (homo sapiens)_C3H5FULLRCO2FULLR2CO2FULLR3CO2 + 3 H2O_H2O => 3 H+_H + R total 3 position_CO2FULLR3 + monoacylglycerol 2 (homo sapiens)_C3H7O2FULLR2CO2 + diacylglycerol (homo sapiens)_C3H6OFULLRCO2FULLR2CO2 + Glycerol_C3H8O3 + R total_CO2FULLR + R total 2 position_CO2FULLR2 | extraorganism | 3.1.1.3, 3.1.1.23 | - | -
ISO_436 | 16 H2O_H2O + starch, structure 1 (1,6-{7[1,4-Glc], 4[1,4-Glc]})_C66H112O56 + glycogen, structure 2 (glycogenin-1,6-{7[1,4-Glc], 4[1,4-Glc]})_C66H111O56X => 16 D-Glucose_C6H12O6 + starch, structure 2 (1,6-{2[1,4-Glc], [1,4-Glc]})_C18H32O16 + glycogen, structure 4 (glycogenin-1,6-{2[1,4-Glc], [1,4-Glc]})_C18H31O16X | extraorganism | 3.2.1.1 | - | -
ISO_200: phospholipase | phosphatidylglycerol (homo sapiens)_C6H12O6PFULLRCO2FULLR2CO2 + H2O_H2O => H+_H + 1 acyl phosphoglycerol_C6H13O7PFULLRCO2 + R total 2 position_CO2FULLR2 | extraorganism | - | - | -
ISO_809 | 2 H2O_H2O + keratan sulfate I_C247H393N17O213S12X + PA6_C90H145N6O65X => keratan sulfate I, degradation product 1_C241H383N17O209S12X + 2 L-Fucose_C6H12O5 + de-Fuc form of PA6_C84H135N6O61X | extraorganism | 3.2.1.51 | - | -
ISO_105: phospholipase A2 | Phosphatidylcholine (homo sapiens)_C8H18NO4PFULLRCO2FULLR2CO2 + H2O_H2O => lysophosphatidylcholine (homo sapiens)_C8H19NO5PFULLRCO2 + H+_H + R total 2 position_CO2FULLR2 | extraorganism | 3.1.1.4 | - | -
ISO_120: L-Proline,2-oxoglutarate:oxygen oxidoreductase (4-hydroxylating) (ER) | O2_O2 + 2-Oxoglutarate + L-Proline_C5H9NO2 => trans-4-Hydroxy-L-proline_C5H9NO3 + CO2_CO2 + Succinate_C4H4O4 | endoplasmicReticulum | 1.14.11.2 | - | -
ISO_308: Arachidonate 12-lipoxygenase | arachidonic acid_C20H31O2 + O2_O2 => 12-Hydroperoxyeicosa-5,8,10,14-tetraenoate | cytosol | 1.13.11.31 | - | -
ISO_42: UDP-xylose:protein xylosyltransferase, endoplasmic reticulum | protein-linked serine residue (glycosaminoglycan attachment site)_XH + UDP-D-xylose_C14H20N2O16P2 => Xyl-L-Ser (protein)_C5H9O4X + UDP_C9H11N2O12P2 + H+_H | endoplasmicReticulum | 2.4.2.26 | - | -
ISO_296: Phytanoyl-CoA dioxygenase, peroxisomal | O2_O2 + phytanyl coa_C41H70N7O17P3S + 2-Oxoglutarate => CO2_CO2 + Succinate_C4H4O4 + 2-Hydroxyphytanoyl-CoA | peroxisome | 1.14.11.18 | - | -
ISO_171 | 2 DNA_C10H17O8PR2 + S-Adenosyl-L-methionine_C15H23N6O5S + Se-Adenosylselenomethionine_C15H23N6O5Se => 2 DNA 5-methylcytosine_C11H19O8PR2 + 2 H+_H + Se-Adenosylselenohomocysteine_C14H20N6O5Se + S-Adenosyl-L-homocysteine_C14H20N6O5S | nucleus | 2.1.1.37 | - | -
ISO_680 | 2 Deoxycytidine_C9H13N3O4 + UTP_C9H11N2O15P3 + ATP_C10H12N5O13P3 <=> 2 H+_H + UDP_C9H11N2O12P2 + ADP_C10H12N5O10P2 + 2 dCMP_C9H12N3O7P | nucleus | 2.7.1.74 | - | -
ISO_822 | Nicotinate D-ribonucleotide_C11H12NO9P + 2 H+_H + 2 ATP_C10H12N5O13P3 + NMN_C11H14N2O8P => Deamino-NAD+_C21H24N6O15P2 + 2 Diphosphate_HO7P2 + Nicotinamide adenine dinucleotide_C21H26N7O14P2 | nucleus | 2.7.7.1, 2.7.7.18 | - | -
ISO_445: aconitase | Citrate_C6H5O7 <=> Isocitrate_C6H5O7 | cytosol | 4.2.1.3 | - | -
ISO_617 | Flavin adenine dinucleotide oxidized_C27H31N9O15P2 + 2 dihydroceramide (homo sapiens)_C18H38NO2FULLRCO + Nicotinamide adenine dinucleotide phosphate_C21H25N7O17P3 => Flavin adenine dinucleotide reduced_C27H33N9O15P2 + 2 ceramide (homo sapiens)_C18H36NO2FULLRCO + H+_H + Nicotinamide adenine dinucleotide phosphate - reduced_C21H26N7O17P3 | cytosol | - | - | -
ISO_483: _3-mercaptopyruvate sulfurtransferase | Hydrogen cyanide_CHN + Mercaptopyruvate_C3H3O3S => Pyruvate_C3H3O3 + Thiocyanate_CNS + H+_H | cytosol | 2.8.1.2 | - | -
ISO_170 | (alpha-D-Mannosyl)8-beta-D-mannosyl-diacetylchitobiosyldiphosphodolichol, human liver homolog_C1780H2928N20O620P20 + Dolichyl beta-D-glucosyl phosphate, human liver homolog_C1140H1868O90P10 + Dolichyl beta-D-glucosyl phosphate, human uterine homolog_C1085H1780O90P10 + (alpha-D-Mannosyl)8-beta-D-mannosyl-diacetylchitobiosyldiphosphodolichol, human uterine homolog_C1725H2840N20O620P20 => Dolichol phosphate, human liver homolog_C1080H1758O40P10 + Dolichol phosphate, human uterine homolog_C1025H1670O40P10 + alpha-D-Glucosyl-(alpha-D-mannosyl)8-beta-D-mannosyl-diacetylchitobiosyldiphosphodolichol, human uterine homolog_C1785H2940N20O670P20 + alpha-D-Glucosyl-(alpha-D-mannosyl)8-beta-D-mannosyl-diacetylchitobiosyldiphosphodolichol, human liver homolog_C1840H3028N20O670P20 + 2 H+_H | endoplasmicReticulum | - | - | -
ISO_700 | Dolichyl beta-D-glucosyl phosphate, human liver homolog_C1140H1868O90P10 + Dolichyl beta-D-glucosyl phosphate, human uterine homolog_C1085H1780O90P10 + alpha-D-Glucosyl-(alpha-D-mannosyl)8-beta-D-mannosyl-diacetylchitobiosyldiphosphodolichol, human uterine homolog_C1785H2940N20O670P20 + alpha-D-Glucosyl-(alpha-D-mannosyl)8-beta-D-mannosyl-diacetylchitobiosyldiphosphodolichol, human liver homolog_C1840H3028N20O670P20 => Dolichol phosphate, human liver homolog_C1080H1758O40P10 + (alpha-D-Glucosyl)2-(alpha-D-mannosyl)8-beta-D-mannosyl-diacetylchitobiosyldiphosphodolichol, human uterine homolog_C1845H3040N20O720P20 + (alpha-D-Glucosyl)2-(alpha-D-mannosyl)8-beta-D-mannosyl-diacetylchitobiosyldiphosphodolichol, human liver homolog_C1900H3128N20O720P20 + Dolichol phosphate, human uterine homolog_C1025H1670O40P10 + 2 H+_H | endoplasmicReticulum | - | - | -
ISO_587 | (alpha-D-Glucosyl)2-(alpha-D-mannosyl)8-beta-D-mannosyl-diacetylchitobiosyldiphosphodolichol, human uterine homolog_C1845H3040N20O720P20 + Dolichyl beta-D-glucosyl phosphate, human liver homolog_C1140H1868O90P10 + Dolichyl beta-D-glucosyl phosphate, human uterine homolog_C1085H1780O90P10 + (alpha-D-Glucosyl)2-(alpha-D-mannosyl)8-beta-D-mannosyl-diacetylchitobiosyldiphosphodolichol, human liver homolog_C1900H3128N20O720P20 => Dolichol phosphate, human liver homolog_C1080H1758O40P10 + (alpha-D-Glucosyl)3-(alpha-D-mannosyl)8-beta-D-mannosyl-diacetylchitobiosyldiphosphodolichol, human uterine homolog_C1905H3140N20O770P20 + Dolichol phosphate, human uterine homolog_C1025H1670O40P10 + (alpha-D-Glucosyl)3-(alpha-D-mannosyl)8-beta-D-mannosyl-diacetylchitobiosyldiphosphodolichol, human liver homolog_C1960H3228N20O770P20 + 2 H+_H | endoplasmicReticulum | - | - | -
ISO_407 | 2 protein-linked asparagine residue (N-glycosylation site)_XH + (alpha-D-Glucosyl)3-(alpha-D-mannosyl)8-beta-D-mannosyl-diacetylchitobiosyldiphosphodolichol, human uterine homolog_C1905H3140N20O770P20 + (alpha-D-Glucosyl)3-(alpha-D-mannosyl)8-beta-D-mannosyl-diacetylchitobiosyldiphosphodolichol, human liver homolog_C1960H3228N20O770P20 => Dolichol diphosphate, human liver homolog_C1080H1758O70P20 + 2 (alpha-D-Glucosyl)3-(alpha-D-mannosyl)8-beta-D-mannosyl-diacetylchitobiosyl-L-asparagine (protein)_C88H147N2O70X + Dolichol diphosphate, human uterine homolog_C1025H1670O70P20 + 2 H+_H | endoplasmicReticulum | 2.4.1.119 | - | -
ISO_225: Prostaglandin E synthase | Prostaglandin H2_C20H31O5 <=> Prostaglandin E2_C20H31O5 | endoplasmicReticulum | 5.3.99.3 | - | -
ISO_692 | Phenylpyruvate_C9H7O3 + 3-(4-Hydroxyphenyl)pyruvate + 2 O2_O2 => Homogentisate_C8H7O4 + 2-Hydroxyphenylacetate + 2 CO2_CO2 | cytosol | 1.13.11.27 | - | -
ISO_367: Homogentisate:oxygen 1,2-oxidoreductase (decyclizing) | Homogentisate_C8H7O4 + O2_O2 => 4-Maleylacetoacetate + H+_H | cytosol | 1.13.11.5 | - | -
ISO_446: maleylacetoacetate isomerase | 4-Maleylacetoacetate => 4-Fumarylacetoacetate | cytosol | 5.2.1.2 | - | -
ISO_725: Arachidonate 15-lipoxygenase | arachidonic acid_C20H31O2 + O2_O2 => 15-Hydroperoxyeicosatetraenoic acid_C20H31O4 | cytosol | 1.13.11.33 | - | -
ISO_658: malic enzyme (NADP), mitochondrial | L-Malate_C4H4O5 + Nicotinamide adenine dinucleotide phosphate_C21H25N7O17P3 => CO2_CO2 + Pyruvate_C3H3O3 + Nicotinamide adenine dinucleotide phosphate - reduced_C21H26N7O17P3 | mitochondria | 1.1.1.40 | - | -
ISO_274 | Lactoneotetraosylceramide_C44H79N2O22FULLRCO + 2 CMP-N-acetylneuraminate_C20H29N4O16P + i-antigen_C58H102N3O32FULLRCO => Sialyl-3-paragloboside_C55H95N3O30FULLRCO + 2 H+_H + VI3NeuAc-nLc6Cer_C69H118N4O40FULLRCO + 2 CMP_C9H12N3O8P | GolgiApparatus | - | - | -
ISO_614 | Dolichyl phosphate D-mannose, human uterine homolog_C1085H1780O90P10 + Dolichyl phosphate D-mannose, human liver homolog_C1140H1868O90P10 + 2 glucosaminyl-acylphosphatidylinositol_C31H58NO14PFULLRCO2FULLR2CO2 => Dolichol phosphate, human liver homolog_C1080H1758O40P10 + Dolichol phosphate, human uterine homolog_C1025H1670O40P10 + 2 mannosyl-glucosaminyl-acylphosphatidylinositiol (H2)_C37H68NO19PFULLRCO2FULLR2CO2 + 2 H+_H | endoplasmicReticulum | - | - | -
ISO_918 | phosphoethanolaminyl-trimannosyl-glucosaminyl-acylphosphatidylinositol (H6')_C51H94N2O32P2FULLRCO2FULLR2CO2 + trimannosyl-glucosaminyl-acylphosphatidylinositol (H4)_C49H88NO29PFULLRCO2FULLR2CO2 + (phosphoethanolaminyl-mannosyl),(phosphoethanolaminyl)-dimannosyl-glucosaminyl-acylphosphatidylinositol (H7')_C53H100N3O35P3FULLRCO2FULLR2CO2 + dimannosyl-glucosaminyl-acylphosphatidylinositol (H3)_C43H78NO24PFULLRCO2FULLR2CO2 + 5 phosphatidylethanolamine (homo sapiens)_C5H12NO4PFULLRCO2FULLR2CO2 + mannosyl-glucosaminyl-acylphosphatidylinositiol (H2)_C37H68NO19PFULLRCO2FULLR2CO2 => (mannosyl),(phosphoethanolaminyl)-mannosyl-glucosylaminyl-acylphosphatidylinositol (B)_C45H84N2O27P2FULLRCO2FULLR2CO2 + (phosphoethanolaminyl-dimannosyl),(phosphoethanolaminyl)-mannosyl-glucosaminyl-acylphosphatidylinositol (H7)_C53H100N3O35P3FULLRCO2FULLR2CO2 + glycophosphatidylinositol (GPI) anchor precursor (3-(phosphoethanolaminyl-mannosyl)-glucosaminyl-acylphosphatidylinositol) (H8)_C55H106N4O38P4FULLRCO2FULLR2CO2 + 5 diacylglycerol (homo sapiens)_C3H6OFULLRCO2FULLR2CO2 + (dimannosyl),(phosphoethanolaminyl)-mannosyl-glucosylaminyl-acylphosphatidylinositol (H6)_C51H94N2O32P2FULLRCO2FULLR2CO2 + phosphoethanolaminyl-mannosyl-glucosylaminyl-acylphosphatidylinositol (H5)_C39H74N2O22P2FULLRCO2FULLR2CO2 | endoplasmicReticulum | - | - | -
ISO_825 | phosphoethanolaminyl-trimannosyl-glucosaminyl-acylphosphatidylinositol (H6')_C51H94N2O32P2FULLRCO2FULLR2CO2 + 3 phosphatidylethanolamine (homo sapiens)_C5H12NO4PFULLRCO2FULLR2CO2 + ({[(mannosyl),(phosphoethanolaminyl)]-dimannosyl},{phosphoethanolaminyl})-mannosyl-glucosaminyl-acylphosphatidylinositol (M4B)_C59H110N3O40P3FULLRCO2FULLR2CO2 + (phosphoethanolaminyl-dimannosyl),(phosphoethanolaminyl)-mannosyl-glucosaminyl-acylphosphatidylinositol (H7)_C53H100N3O35P3FULLRCO2FULLR2CO2 => glycophosphatidylinositol (GPI) anchor precursor (3-(phosphoethanolaminyl-mannosyl)-glucosaminyl-acylphosphatidylinositol) (H8)_C55H106N4O38P4FULLRCO2FULLR2CO2 + 3 diacylglycerol (homo sapiens)_C3H6OFULLRCO2FULLR2CO2 + (phosphoethanolaminyl-mannosyl),(phosphoethanolaminyl)-dimannosyl-glucosaminyl-acylphosphatidylinositol (H7')_C53H100N3O35P3FULLRCO2FULLR2CO2 + mannosyl-3-(phosphoethanolaminyl-mannosyl)-glucosaminyl-acylphosphatidylinositol (M4A)_C61H116N4O43P4FULLRCO2FULLR2CO2 | endoplasmicReticulum | - | - | -
ISO_422 | 2 (phosphoethanolaminyl-dimannosyl),(phosphoethanolaminyl)-mannosyl-glucosaminyl-acylphosphatidylinositol (H7)_C53H100N3O35P3FULLRCO2FULLR2CO2 + 2 glycophosphatidylinositol (GPI) anchor precursor (3-(phosphoethanolaminyl-mannosyl)-glucosaminyl-acylphosphatidylinositol) (H8)_C55H106N4O38P4FULLRCO2FULLR2CO2 + Dolichyl phosphate D-mannose, human uterine homolog_C1085H1780O90P10 + 2 (dimannosyl),(phosphoethanolaminyl)-mannosyl-glucosylaminyl-acylphosphatidylinositol (H6)_C51H94N2O32P2FULLRCO2FULLR2CO2 + Dolichyl phosphate D-mannose, human liver homolog_C1140H1868O90P10 => Dolichol phosphate, human liver homolog_C1080H1758O40P10 + 2 mannosyl-3-(phosphoethanolaminyl-mannosyl)-glucosaminyl-acylphosphatidylinositol (M4A)_C61H116N4O43P4FULLRCO2FULLR2CO2 + Dolichol phosphate, human uterine homolog_C1025H1670O40P10 + 2 ({[(mannosyl),(phosphoethanolaminyl)]-dimannosyl},{phosphoethanolaminyl})-mannosyl-glucosaminyl-acylphosphatidylinositol (M4B)_C59H110N3O40P3FULLRCO2FULLR2CO2 + 2 (trimannosyl),(phosphoethanolaminyl)-mannosyl-glucosaminyl-acylphosphatidylinositol (M4C)_C57H104N2O37P2FULLRCO2FULLR2CO2 + 6 H+_H | endoplasmicReticulum | - | - | -
ISO_662 | phosphoethanolaminyl-trimannosyl-glucosaminyl-acylphosphatidylinositol (H6')_C51H94N2O32P2FULLRCO2FULLR2CO2 + 6 phosphatidylethanolamine (homo sapiens)_C5H12NO4PFULLRCO2FULLR2CO2 + (dimannosyl),(phosphoethanolaminyl)-mannosyl-glucosylaminyl-acylphosphatidylinositol (H6)_C51H94N2O32P2FULLRCO2FULLR2CO2 + trimannosyl-glucosaminyl-acylphosphatidylinositol (H4)_C49H88NO29PFULLRCO2FULLR2CO2 + ({[(mannosyl),(phosphoethanolaminyl)]-dimannosyl},{phosphoethanolaminyl})-mannosyl-glucosaminyl-acylphosphatidylinositol (M4B)_C59H110N3O40P3FULLRCO2FULLR2CO2 + (trimannosyl),(phosphoethanolaminyl)-mannosyl-glucosaminyl-acylphosphatidylinositol (M4C)_C57H104N2O37P2FULLRCO2FULLR2CO2 + (phosphoethanolaminyl-dimannosyl),(phosphoethanolaminyl)-mannosyl-glucosaminyl-acylphosphatidylinositol (H7)_C53H100N3O35P3FULLRCO2FULLR2CO2 => phosphoethanolaminyl-trimannosyl-glucosaminyl-acylphosphatidylinositol (H6')_C51H94N2O32P2FULLRCO2FULLR2CO2 + glycophosphatidylinositol (GPI) anchor precursor (3-(phosphoethanolaminyl-mannosyl)-glucosaminyl-acylphosphatidylinositol) (H8)_C55H106N4O38P4FULLRCO2FULLR2CO2 + 6 diacylglycerol (homo sapiens)_C3H6OFULLRCO2FULLR2CO2 + ({[(mannosyl),(phosphoethanolaminyl)]-dimannosyl},{phosphoethanolaminyl})-mannosyl-glucosaminyl-acylphosphatidylinositol (M4B)_C59H110N3O40P3FULLRCO2FULLR2CO2 + (phosphoethanolaminyl-mannosyl),(phosphoethanolaminyl)-dimannosyl-glucosaminyl-acylphosphatidylinositol (H7')_C53H100N3O35P3FULLRCO2FULLR2CO2 + mannosyl-3-(phosphoethanolaminyl-mannosyl)-glucosaminyl-acylphosphatidylinositol (M4A)_C61H116N4O43P4FULLRCO2FULLR2CO2 + (phosphoethanolaminyl-dimannosyl),(phosphoethanolaminyl)-mannosyl-glucosaminyl-acylphosphatidylinositol (H7)_C53H100N3O35P3FULLRCO2FULLR2CO2 | endoplasmicReticulum | - | - | -